Glycine, serine, alanine, and threonine metabolism in Salmonella enterica subsp enterica serovar Agona str 26 F 98
Subsystem of AGORA2 Salmonella enterica subsp enterica serovar Agona str 26 F 98, a genome-scale metabolic model of Salmonella enterica subsp enterica serovar Agona str 26 F 98, version 2.01. It holds 21 reactions and 36 genes.

reaction | equation | compartment | EC | gene rule | PMID
ASPKi: aspartate kinase, irreversible | L-aspartate + ATP → 4-Phospho-L-aspartate + ADP | cytosol | - | 1265681.3.1062.peg or 1265681.3.1354.peg or 1265681.3.3633.peg | -
ASAD: aspartate-semialdehyde dehydrogenase | L-Aspartate 4-semialdehyde + Nicotinamide adenine dinucleotide phosphate + hydrogenphosphate ⇌ 4-Phospho-L-aspartate + proton + Nicotinamide adenine dinucleotide phosphate - reduced | cytosol | 1.2.1.11 | 1265681.3.3999_2.peg | -
CHOLSH: Choline sulfate sulfohydrolase | Choline sulfate + Water → Choline + proton + sulfate | cytosol | 3.1.6.6 | SA26_RS20415 | -
CHOLD: choline dehydrogenase | Choline + Nicotinamide adenine dinucleotide → betaine aldehyde + proton + Nicotinamide adenine dinucleotide - reduced | cytosol | 1.1.1.-, 1.1.1.1 | SA26_RS21735 or SA26_RS18945 or WP_000152567.1 or WP_000864936.1 or SA26_RS15210 | -
HSDx: homoserine dehydrogenase (NADH) | L-homoserine + Nicotinamide adenine dinucleotide ⇌ L-Aspartate 4-semialdehyde + proton + Nicotinamide adenine dinucleotide - reduced | cytosol | 1.1.1.3 | 1265681.3.1062_1.peg or 1265681.3.3633_1.peg | -
HSDy: homoserine dehydrogenase (NADPH) | L-homoserine + Nicotinamide adenine dinucleotide phosphate ⇌ L-Aspartate 4-semialdehyde + proton + Nicotinamide adenine dinucleotide phosphate - reduced | cytosol | 1.1.1.3 | 1265681.3.1062.peg or 1265681.3.3633.peg | -
HSK: homoserine kinase | ATP + L-homoserine → ADP + proton + O-phosphonato-L-homoserine(2-) | cytosol | 2.7.1.39 | 1265681.3.3634_6.peg | -
THRS: Threonine Synthase | Water + O-phosphonato-L-homoserine(2-) → hydrogenphosphate + L-threonine | cytosol | 4.2.3.1 | 1265681.3.3635.peg | -
THRAi: Threonine aldolase | L-threonine → Acetaldehyde + Glycine | cytosol | - | 1265681.3.3434.peg | -
GCCa: glycine-cleavage complex | Glycine + proton + Lipoylprotein → S-Aminomethyldihydrolipoylprotein + Carbon dioxide | cytosol | 1.4.4.2 | SA26_RS24670 | -
GCCb: glycine cleavage complex | S-Aminomethyldihydrolipoylprotein + 5,6,7,8-Tetrahydrofolate → Dihydrolipolprotein + 5,10-Methylenetetrahydrofolate + Ammonium | cytosol | 2.1.2.10 | (SA26_RS24665 and SA26_RS24660) or (WP_001028589.1 or SA26_RS07955) | -
GCCc: glycine-cleavage complex | Dihydrolipolprotein + Nicotinamide adenine dinucleotide → proton + Lipoylprotein + Nicotinamide adenine dinucleotide - reduced | cytosol | 1.8.1.4 | (SA26_RS24665 and SA26_RS24670) or (SA26_RS24665 and unknown genes or WP_000972961.1 | -
GHMT2r: Glycine Hydroxymethyltransferase, Reversible | L-serine + 5,6,7,8-Tetrahydrofolate ⇌ Glycine + Water + 5,10-Methylenetetrahydrofolate | cytosol | 2.1.2.1 | 1265681.3.147.peg | -
GLYATi: glycine C-acetyltransferase irreversible | Acetyl-CoA + Glycine → L-2-amino-3-oxobutanoic acid + Coenzyme A | cytosol | - | 1265681.3.3008_4.peg | -
THRD: L-threonine dehydrogenase | Nicotinamide adenine dinucleotide + L-threonine → L-2-amino-3-oxobutanoic acid + proton + Nicotinamide adenine dinucleotide - reduced | cytosol | 1.1.1.103 | 1265681.3.3009.peg | -
THRD_L: L-Threonine Deaminase | L-threonine → 2-Oxobutanoate + Ammonium | cytosol | 4.3.1.19 | 1265681.3.2787_3.peg or 1265681.3.3064_2.peg | -
OCSERAL: O-carbamoyl-L-serine ammonia-lyase (decarboxylating; pyruvate-forming) | Water + proton + O-Carbamoyl-L-serine ⇌ Carbon dioxide + 2 Ammonium + Pyruvate | cytosol | - | WP_000624277.1 or WP_001518989.1 or WP_000626384.1 | -
PGCDr: 3-Phospho-D-glycerateNAD+ 2-oxidoreductase | 3-Phospho-D-glycerate + Nicotinamide adenine dinucleotide ⇌ 3-phosphonatooxypyruvate(3-) + proton + Nicotinamide adenine dinucleotide - reduced | cytosol | 1.1.1.95 | 1265681.3.3851.peg | -
PSERT: Phosphoserine Transaminase | 3-phosphonatooxypyruvate(3-) + L-glutamate → 2-Oxoglutarate + O-Phospho-L-serine | cytosol | 2.6.1.52 | 1265681.3.2094_2.peg | -
PSP_L: Phosphoserine Phosphatase (L-Serine) | Water + O-Phospho-L-serine → hydrogenphosphate + L-serine | cytosol | 3.1.3.3 | 1265681.3.3609_4.peg or 1265681.3.3610_4.peg or 1265681.3.4078_4.peg | -
SERD_D: d_Serine deaminase | D-serine → Ammonium + Pyruvate | cytosol | 4.3.1.18 | WP_000427987.1 or SA26_RS21960 | -